# Carbon metabolism - Takifugu flavidus (sansaifugu)
KEGG pathway tfs01200
Organism: Takifugu flavidus (sansaifugu) (Eukaryotes > Animals > Fishes > other Teleostei)
The steps and any description are KEGG's general ones. This genome's genes are matched to them by orthology.
Class: Pathway map

Carbon metabolism is the most basic aspect of life. This map presents an overall view of central carbon metabolism, where the number of carbons is shown for each compound denoted by a circle, excluding a cofactor (CoA, CoM, THF, or THMPT) that is replaced by an asterisk. The map contains carbon utilization pathways of glycolysis (map00010), pentose phosphate pathway (map00030), and citrate cycle (map00020), and six known carbon fixation pathways (map00710 and map00720) as well as some pathways of methane metabolism (map00680). The six carbon fixation pathways are: (1) reductive pentose phosphate cycle (Calvin cycle) in plants and cyanobacteria that perform oxygenic photosynthesis, (2) reductive citrate cycle in photosynthetic green sulfur bacteria and some chemolithoautotrophs, (3) 3-hydroxypropionate bi-cycle in photosynthetic green nonsulfur bacteria, two variants of 4-hydroxybutyrate pathways in Crenarchaeota called (4) hydroxypropionate-hydroxybutyrate cycle and (5) dicarboxylate-hydroxybutyrate cycle, and (6) reductive acetyl-CoA pathway in methanogenic bacteria.

## Pentose phosphate pathway (Pentose phosphate cycle) (module M00004, complete in this genome)
Step 1: beta-D-Glucose 6-phosphate => D-Glucono-1,5-lactone 6-phosphate. beta-D-Glucose 6-phosphate + NADP+ <=> D-Glucono-1,5-lactone 6-phosphate + NADPH + H+ (R02736, EC 1.1.1.363, 1.1.1.49). Catalysed by glucose-6-phosphate 1-dehydrogenase: 130530125, 130530666; hexose-6-phosphate dehydrogenase: h6pd (130524222). Alternatively: beta-D-Glucose 6-phosphate + NAD+ <=> D-Glucono-1,5-lactone 6-phosphate + NADH + H+ (R10907, EC 1.1.1.363). Catalysed by glucose-6-phosphate 1-dehydrogenase: 130530125, 130530666.
Step 2: D-Glucono-1,5-lactone 6-phosphate => 6-Phospho-D-gluconate. D-Glucono-1,5-lactone 6-phosphate + H2O <=> 6-Phospho-D-gluconate (R02035, EC 3.1.1.31). Catalysed by hexose-6-phosphate dehydrogenase: h6pd.
Step 3: 6-Phospho-D-gluconate => D-Ribulose 5-phosphate. 6-Phospho-D-gluconate + NADP+ <=> D-Ribulose 5-phosphate + CO2 + NADPH + H+ (R01528, EC 1.1.1.44). Catalysed by 6-phosphogluconate dehydrogenase: pgd (130529503). Alternatively: 6-Phospho-D-gluconate + NAD+ <=> D-Ribulose 5-phosphate + CO2 + NADH + H+ (R10221, EC 1.1.1.343). Catalysed by 6-phosphogluconate dehydrogenase: pgd.
Step 4: D-Ribulose 5-phosphate <=> D-Xylulose 5-phosphate (R01529, EC 5.1.3.1). Catalysed by ribulose-phosphate 3-epimerase: rpe (130522940).
Step 5: From the product of step 3: D-Ribulose 5-phosphate <=> D-Ribose 5-phosphate. D-Ribose 5-phosphate <=> D-Ribulose 5-phosphate (R01056, EC 5.3.1.6). Catalysed by ribose 5-phosphate isomerase A: rpia (130539798).
Step 6: D-Ribose 5-phosphate + D-Xylulose 5-phosphate <=> Sedoheptulose 7-phosphate + D-Glyceraldehyde 3-phosphate. Sedoheptulose 7-phosphate + D-Glyceraldehyde 3-phosphate <=> D-Ribose 5-phosphate + D-Xylulose 5-phosphate (R01641, EC 2.2.1.1). Catalysed by transketolase: 130524629, tktb (130529670), 130530556.
Step 7: Sedoheptulose 7-phosphate + D-Glyceraldehyde 3-phosphate <=> D-Erythrose 4-phosphate + D-Fructose 6-phosphate (R08575, EC 2.2.1.2). Catalysed by transaldolase: taldo1 (130513967).
Step 8: D-Erythrose 4-phosphate + D-Xylulose 5-phosphate <=> D-Fructose 6-phosphate + D-Glyceraldehyde 3-phosphate. D-Fructose 6-phosphate + D-Glyceraldehyde 3-phosphate <=> D-Erythrose 4-phosphate + D-Xylulose 5-phosphate (R01067, EC 2.2.1.1). Catalysed by transketolase: 130524629, tktb, 130530556.
Step 9: D-Fructose 6-phosphate <=> alpha-D-Glucose 6-phosphate. alpha-D-Glucose 6-phosphate <=> D-Fructose 6-phosphate (R13199, EC 5.3.1.9). Catalysed by glucose-6-phosphate isomerase: gpib (130521680), gpia (130535654).
Step 10: alpha-D-Glucose 6-phosphate <=> beta-D-Glucose 6-phosphate (R02739, EC 5.3.1.9). Catalysed by glucose-6-phosphate isomerase: gpib, gpia.

## Glycolysis (Embden-Meyerhof pathway), glucose => pyruvate (module M00001, complete in this genome)
Step 1: alpha-D-Glucose => alpha-D-Glucose 6-phosphate. ATP + alpha-D-Glucose <=> ADP + alpha-D-Glucose 6-phosphate (R01786, EC 2.7.1.1, 2.7.1.2). Catalysed by hexokinase: 130515452, 130515462, hk2 (130525921), 130527405, 130537405; glucokinase: gck (130525356). Alternatively: alpha-D-Glucose + ADP <=> alpha-D-Glucose 6-phosphate + AMP (R09085, EC 2.7.1.147). Catalysed by ADP-dependent glucokinase: adpgk2 (130521902), adpgk (130536042).
Step 2: alpha-D-Glucose 6-phosphate <=> D-Fructose 6-phosphate. Reaction R13199 (gpib, gpia), as in step 9 of module M00004.
Step 3: D-Fructose 6-phosphate => D-Fructose 1,6-bisphosphate. ATP + D-Fructose 6-phosphate <=> ADP + D-Fructose 1,6-bisphosphate (R00756, EC 2.7.1.11). Catalysed by 6-phosphofructokinase 1: pfkpa (130513426), pfkla (130523041), pfkmb (130524494), pfkma (130529717), 130539436.
Step 4: D-Fructose 1,6-bisphosphate <=> Glycerone phosphate + D-Glyceraldehyde 3-phosphate (R01068, EC 4.1.2.13). Catalysed by fructose-bisphosphate aldolase, class I: aldoab (130531494), aldob (130531932), aldoca (130534875), aldocb (130537687).
Step 5: Glycerone phosphate <=> D-Glyceraldehyde 3-phosphate. D-Glyceraldehyde 3-phosphate <=> Glycerone phosphate (R01015, EC 5.3.1.1). Catalysed by triosephosphate isomerase (TIM): tpi1b (130533028).
Step 6: D-Glyceraldehyde 3-phosphate <=> 3-Phospho-D-glyceroyl phosphate. D-Glyceraldehyde 3-phosphate + Orthophosphate + NAD+ <=> 3-Phospho-D-glyceroyl phosphate + NADH + H+ (R01061, EC 1.2.1.12). Catalysed by glyceraldehyde 3-phosphate dehydrogenase (phosphorylating): gapdh (130533011).
Step 7: 3-Phospho-D-glyceroyl phosphate <=> 3-Phospho-D-glycerate. ATP + 3-Phospho-D-glycerate <=> ADP + 3-Phospho-D-glyceroyl phosphate (R01512, EC 2.7.2.3). Catalysed by phosphoglycerate kinase: pgk1 (130537013).
Step 8: 3-Phospho-D-glycerate <=> 2-Phospho-D-glycerate. 2-Phospho-D-glycerate <=> 3-Phospho-D-glycerate (R01518, EC 5.4.2.11). Catalysed by 2,3-bisphosphoglycerate-dependent phosphoglycerate mutase: pgam2 (130520634), pgam1b (130527814), 130533524.
Step 9: 2-Phospho-D-glycerate <=> Phosphoenolpyruvate. 2-Phospho-D-glycerate <=> Phosphoenolpyruvate + H2O (R00658, EC 4.2.1.11). Catalysed by enolase 1/2/3: eno3 (130523059), eno1b (130524156), 130528051, eno1a (130529823), 130532980.
Step 10: Phosphoenolpyruvate => Pyruvate. ATP + Pyruvate <=> ADP + Phosphoenolpyruvate (R00200, EC 2.7.1.40). Catalysed by pyruvate kinase: pkma (130515121), pklr (130532955), pkmb (130535859).

## Citrate cycle (TCA cycle, Krebs cycle) (module M00009, complete in this genome)
Step 1: Acetyl-CoA + Oxaloacetate <=> Citrate. Citrate + CoA <=> Acetyl-CoA + H2O + Oxaloacetate (R00351, EC 2.3.3.1). Catalysed by citrate synthase: cs (130529938).
Step 2: Citrate => Isocitrate. Citrate <=> cis-Aconitate + H2O (R01325, EC 4.2.1.3). Catalysed by aconitate hydratase: aco1 (130522377), aco2 (130539014). Then: Isocitrate <=> cis-Aconitate + H2O (R01900, EC 4.2.1.3). Catalysed by aconitate hydratase: aco1, aco2. Alternatively: Citrate <=> Isocitrate (R01324, EC 4.2.1.3). Catalysed by aconitate hydratase: aco1, aco2.
Step 3: Isocitrate => 2-Oxoglutarate. Isocitrate + NADP+ <=> Oxalosuccinate + NADPH + H+ (R01899, EC 1.1.1.42). Catalysed by isocitrate dehydrogenase: idh1 (130523294), idh2 (130536218). Then: Oxalosuccinate <=> 2-Oxoglutarate + CO2 (R00268, EC 1.1.1.42). Catalysed by isocitrate dehydrogenase: idh1, idh2. Alternatively: Isocitrate + NADP+ <=> 2-Oxoglutarate + CO2 + NADPH + H+ (R00267, EC 1.1.1.42). Catalysed by isocitrate dehydrogenase: idh1, idh2. Alternatively: Isocitrate + NAD+ <=> 2-Oxoglutarate + CO2 + NADH + H+ (R00709, EC 1.1.1.41). Catalysed by isocitrate dehydrogenase (NAD+): idh3b (130524206), idh3g (130530143), idh3a (130536274).
Step 4: 2-Oxoglutarate + Enzyme N6-(lipoyl)lysine => [Dihydrolipoyllysine-residue succinyltransferase] S-succinyldihydrolipoyllysine. 2-Oxoglutarate + Thiamin diphosphate <=> 3-Carboxy-1-hydroxypropyl-ThPP + CO2 (R00621, EC 1.2.4.2). Catalysed by 2-oxoglutarate dehydrogenase E1 component: ogdhb (130517204), ogdha (130525871), ogdhl (130533486). Then: 3-Carboxy-1-hydroxypropyl-ThPP + Enzyme N6-(lipoyl)lysine <=> [Dihydrolipoyllysine-residue succinyltransferase] S-succinyldihydrolipoyllysine + Thiamin diphosphate (R03316, EC 1.2.4.2). Catalysed by 2-oxoglutarate dehydrogenase E1 component: ogdhb, ogdha, ogdhl. Alternatively: 2-Oxoglutarate + Enzyme N6-(lipoyl)lysine <=> [Dihydrolipoyllysine-residue succinyltransferase] S-succinyldihydrolipoyllysine + CO2 (R01700, EC 1.2.4.2). Catalysed by 2-oxoglutarate dehydrogenase E1 component: ogdhb, ogdha, ogdhl.
Step 5: [Dihydrolipoyllysine-residue succinyltransferase] S-succinyldihydrolipoyllysine => Succinyl-CoA + Enzyme N6-(dihydrolipoyl)lysine. Succinyl-CoA + Enzyme N6-(dihydrolipoyl)lysine <=> CoA + [Dihydrolipoyllysine-residue succinyltransferase] S-succinyldihydrolipoyllysine (R02570, EC 2.3.1.61). Catalysed by 2-oxoglutarate dehydrogenase E2 component (dihydrolipoamide succinyltransferase): dlst (130513282), 130516369.
Step 6: Enzyme N6-(dihydrolipoyl)lysine => Enzyme N6-(lipoyl)lysine. Enzyme N6-(dihydrolipoyl)lysine + NAD+ <=> Enzyme N6-(lipoyl)lysine + NADH + H+ (R07618, EC 1.8.1.4). Catalysed by dihydrolipoyl dehydrogenase: dldh (130535778).
Step 7: Succinyl-CoA <=> Succinate. GTP + Succinate + CoA <=> GDP + Orthophosphate + Succinyl-CoA (R00432, EC 6.2.1.4). Catalysed by succinyl-CoA synthetase alpha subunit: suclg1 (130527508); succinyl-CoA synthetase beta subunit: suclg2 (130524839), sucla2 (130536761). Alternatively: ITP + Succinate + CoA <=> IDP + Orthophosphate + Succinyl-CoA (R00727, EC 6.2.1.4). Catalysed by succinyl-CoA synthetase alpha subunit: suclg1; succinyl-CoA synthetase beta subunit: suclg2, sucla2.
Step 8: Succinate <=> Fumarate. Quinone + Succinate <=> Hydroquinone + Fumarate (R02164, EC 1.3.5.1). Catalysed by succinate dehydrogenase (ubiquinone) flavoprotein subunit: sdha (130531994); succinate dehydrogenase (ubiquinone) iron-sulfur subunit: sdhb (130524487), 130529571; succinate dehydrogenase (ubiquinone) cytochrome b560 subunit: sdhc (130539018); succinate dehydrogenase (ubiquinone) membrane anchor subunit: 130535170, 130535171, sdhdb (130535174).
Step 9: Fumarate <=> (S)-Malate. (S)-Malate <=> Fumarate + H2O (R01082, EC 4.2.1.2). Catalysed by fumarate hydratase, class II: fh (130529035).
Step 10: (S)-Malate <=> Oxaloacetate. (S)-Malate + NAD+ <=> Oxaloacetate + NADH + H+ (R00342, EC 1.1.1.37). Catalysed by malate dehydrogenase: mdh1aa (130527499), mdh1ab (130533762); malate dehydrogenase: mdh2 (130532326).

## Glycine cleavage system (module M00621, complete in this genome)
Step 1: Glycine + Lipoylprotein <=> [Protein]-S8-aminomethyldihydrolipoyllysine + CO2 (R03425, EC 1.4.4.2). Catalysed by glycine cleavage system P protein (glycine dehydrogenase): gldc (130526129).
Step 2: [Protein]-S8-aminomethyldihydrolipoyllysine + Tetrahydrofolate <=> Dihydrolipoylprotein + 5,10-Methylenetetrahydrofolate + Ammonia (R04125, EC 2.1.2.10). Catalysed by glycine cleavage system T protein (aminomethyltransferase): amt (130530339).
Step 3: Dihydrolipoylprotein => Lipoylprotein. Dihydrolipoylprotein + NAD+ <=> Lipoylprotein + NADH + H+ (R03815, EC 1.8.1.4). Catalysed by dihydrolipoyl dehydrogenase: dldh.
Step 4: From the substrate of step 2: Glycine + Tetrahydrofolate => Ammonia + 5,10-Methylenetetrahydrofolate. Glycine + Tetrahydrofolate + NAD+ <=> 5,10-Methylenetetrahydrofolate + Ammonia + CO2 + NADH + H+ (R01221, EC 1.4.1.27). Catalysed by glycine cleavage system P protein (glycine dehydrogenase): gldc; dihydrolipoyl dehydrogenase: dldh; glycine cleavage system T protein (aminomethyltransferase): amt; glycine cleavage system H protein: gcshb (130521461), 130536142.

## Serine biosynthesis, glycerate-3P => serine (module M00020, complete in this genome)
Step 1: 3-Phospho-D-glycerate => 3-Phosphonooxypyruvate. 3-Phospho-D-glycerate + NAD+ <=> 3-Phosphonooxypyruvate + NADH + H+ (R01513, EC 1.1.1.95). Catalysed by D-3-phosphoglycerate dehydrogenase / 2-oxoglutarate reductase: phgdh (130537555).
Step 2: 3-Phosphonooxypyruvate => O-Phospho-L-serine. O-Phospho-L-serine + 2-Oxoglutarate <=> 3-Phosphonooxypyruvate + L-Glutamate (R04173, EC 2.6.1.52). Catalysed by phosphoserine aminotransferase: psat1 (130525664).
Step 3: O-Phospho-L-serine => L-Serine. O-Phospho-L-serine + H2O <=> L-Serine + Orthophosphate (R00582, EC 3.1.3.3). Catalysed by phosphoserine phosphatase: psph (130535066).

## Propanoyl-CoA metabolism, propanoyl-CoA => succinyl-CoA (module M00741, complete in this genome)
Step 1: Propanoyl-CoA => (S)-Methylmalonyl-CoA. ATP + Propanoyl-CoA + HCO3- <=> ADP + Orthophosphate + (S)-Methylmalonyl-CoA (R01859, EC 6.4.1.3). Catalysed by propionyl-CoA carboxylase alpha subunit: pcca (130533842); propionyl-CoA carboxylase beta subunit: pccb (130540403).
Step 2: (S)-Methylmalonyl-CoA => (R)-Methylmalonyl-CoA. (R)-Methylmalonyl-CoA <=> (S)-Methylmalonyl-CoA (R02765, EC 5.1.99.1). Catalysed by methylmalonyl-CoA/ethylmalonyl-CoA epimerase: mcee (130521941).
Step 3: (R)-Methylmalonyl-CoA <=> Succinyl-CoA (R00833, EC 5.4.99.2). Catalysed by methylmalonyl-CoA mutase: mmut (130515761).

## Reductive pentose phosphate cycle (Calvin cycle) (module M00165, partly present)
Step 1: CO2 + D-Ribulose 1,5-bisphosphate => 3-Phospho-D-glycerate. Reaction R00024. No gene is listed for this step.
Step 2: 3-Phospho-D-glycerate <=> 3-Phospho-D-glyceroyl phosphate. Reaction R01512 (pgk1), as in step 7 of module M00001.
Step 3: 3-Phospho-D-glyceroyl phosphate <=> D-Glyceraldehyde 3-phosphate. Reaction R01061 (gapdh), as in step 6 of module M00001.
Step 4: D-Glyceraldehyde 3-phosphate <=> Glycerone phosphate. Reaction R01015 (tpi1b), as in step 5 of module M00001.
Step 5: D-Glyceraldehyde 3-phosphate + Glycerone phosphate <=> D-Fructose 1,6-bisphosphate. Reaction R01068 (aldoab, aldob, aldoca, aldocb), as in step 4 of module M00001.
Step 6: D-Fructose 1,6-bisphosphate => D-Fructose 6-phosphate. D-Fructose 1,6-bisphosphate + H2O <=> D-Fructose 6-phosphate + Orthophosphate (R00762, EC 3.1.3.11). Catalysed by fructose-1,6-bisphosphatase I: 130517010, fbp1a (130525431), fbp2 (130525432).
Step 7: D-Fructose 6-phosphate + D-Glyceraldehyde 3-phosphate <=> D-Erythrose 4-phosphate + D-Xylulose 5-phosphate. Reaction R01067 (130524629, tktb, 130530556), as in step 8 of module M00004.
Step 8: D-Erythrose 4-phosphate + Glycerone phosphate => Sedoheptulose 1,7-bisphosphate. Sedoheptulose 1,7-bisphosphate <=> Glycerone phosphate + D-Erythrose 4-phosphate (R01829, EC 4.1.2.13). Catalysed by fructose-bisphosphate aldolase, class I: aldoab, aldob, aldoca, aldocb.
Step 9: From the product of step 7: D-Erythrose 4-phosphate + D-Fructose 6-phosphate <=> Sedoheptulose 7-phosphate + D-Glyceraldehyde 3-phosphate. Reaction R08575 (taldo1), as in step 7 of module M00004.
Step 10: From the product of step 8: Sedoheptulose 1,7-bisphosphate => Sedoheptulose 7-phosphate. Reaction R01845. No gene is listed for this step.
Step 11: Sedoheptulose 7-phosphate + D-Glyceraldehyde 3-phosphate <=> D-Ribose 5-phosphate + D-Xylulose 5-phosphate. Reaction R01641 (130524629, tktb, 130530556), as in step 6 of module M00004.
Step 12: D-Ribose 5-phosphate <=> D-Ribulose 5-phosphate. Reaction R01056 (rpia), as in step 5 of module M00004.
Step 13: From the product of step 11: D-Xylulose 5-phosphate <=> D-Ribulose 5-phosphate. Reaction R01529 (rpe), as in step 4 of module M00004.
Step 14: D-Ribulose 5-phosphate => D-Ribulose 1,5-bisphosphate. Reaction R01523. No gene is listed for this step.

## Photorespiration (module M00532, partly present)
Step 1: D-Ribulose 1,5-bisphosphate => 2-Phosphoglycolate + 3-Phospho-D-glycerate. Reaction R03140. No gene is listed for this step.
Step 2: 2-Phosphoglycolate => Glycolate. 2-Phosphoglycolate + H2O <=> Glycolate + Orthophosphate (R01334, EC 3.1.3.18). Catalysed by phosphoglycolate phosphatase: pgp (130528400).
Step 3: Glycolate + Oxygen <=> Glyoxylate + Hydrogen peroxide (R00475, EC 1.1.3.15). Catalysed by (S)-2-hydroxy-acid oxidase: hao1 (130522453), hao2 (130530204).
Step 4: Hydrogen peroxide => Oxygen. 2 Hydrogen peroxide <=> Oxygen + 2 H2O (R00009, EC 1.11.1.6). Catalysed by catalase: 130536566, cat (130536756).
Step 5: From the product of step 3: Glyoxylate + L-Glutamate => 2-Oxoglutarate + Glycine. Glycine + 2-Oxoglutarate <=> Glyoxylate + L-Glutamate (R00372, EC 2.6.1.44). Catalysed by alanine-glyoxylate transaminase / (R)-3-amino-2-methylpropionate-pyruvate transaminase: agxt2 (130517485); alanine-glyoxylate transaminase / serine-glyoxylate transaminase / serine-pyruvate transaminase: agxta (130528920), agxtb (130538450).
Alternative to step 5: Glyoxylate => Glycine. L-Alanine + Glyoxylate <=> Pyruvate + Glycine (R00369, EC 2.6.1.44). Catalysed by alanine-glyoxylate transaminase / (R)-3-amino-2-methylpropionate-pyruvate transaminase: agxt2; alanine-glyoxylate transaminase / serine-glyoxylate transaminase / serine-pyruvate transaminase: agxta, agxtb.
Step 6: Glycine => L-Serine. 5,10-Methylenetetrahydrofolate + Glycine + H2O <=> Tetrahydrofolate + L-Serine (R00945, EC 2.1.2.1). Catalysed by glycine hydroxymethyltransferase: shmt1 (130514844), shmt2 (130524374), 130530175.
Step 7: L-Serine + Glyoxylate <=> Hydroxypyruvate + Glycine (R00588, EC 2.6.1.45). Catalysed by alanine-glyoxylate transaminase / serine-glyoxylate transaminase / serine-pyruvate transaminase: agxta, agxtb.
Step 8: Hydroxypyruvate => D-Glycerate. Reaction R01388 or R01392. No gene is listed for this step.
Step 9: D-Glycerate => 3-Phospho-D-glycerate. Reaction R01514. No gene is listed for this step.
Step 10: From the product of step 7: Glycine => Ammonia. Reaction R01221 (gldc, dldh, amt, gcshb, 130536142), as in step 4 of module M00621.

## Malonate semialdehyde pathway, propanoyl-CoA => acetyl-CoA (module M00013, partly present)
Step 1: Propanoyl-CoA => Propenoyl-CoA. Electron-transferring flavoprotein + Propanoyl-CoA <=> Reduced electron-transferring flavoprotein + Propenoyl-CoA (R04432, EC 1.3.8.1). Catalysed by butyryl-CoA dehydrogenase: acads (130517231). Alternatively: Propanoyl-CoA + Oxygen <=> Propenoyl-CoA + Hydrogen peroxide (R12356, EC 1.3.3.6). Catalysed by acyl-CoA oxidase: acox3 (130523194), acox1 (130527302).
Step 2: Propenoyl-CoA => 3-Hydroxypropionyl-CoA. 3-Hydroxypropionyl-CoA <=> Propenoyl-CoA + H2O (R03045, EC 4.2.1.17). Catalysed by enoyl-CoA hydratase: echs1 (130533613).
Step 3: 3-Hydroxypropionyl-CoA => 3-Hydroxypropanoate. 3-Hydroxypropanoate + CoA <=> 3-Hydroxypropionyl-CoA + H2O (R03158, EC 3.1.2.4). Catalysed by 3-hydroxyisobutyryl-CoA hydrolase: hibch (130531503).
Step 4: 3-Hydroxypropanoate => 3-Oxopropanoate. Reaction R01608. No gene is listed for this step.
Step 5: 3-Oxopropanoate => Acetyl-CoA. 3-Oxopropanoate + CoA + NAD+ <=> Acetyl-CoA + CO2 + NADH + H+ (R00705, EC 1.2.1.18, 1.2.1.27). Catalysed by malonate-semialdehyde dehydrogenase (acetylating) / methylmalonate-semialdehyde dehydrogenase: 130515713, aldh6a1 (130540221). Alternatively: 3-Oxopropanoate + CoA + NADP+ <=> Acetyl-CoA + CO2 + NADPH + H+ (R00706, EC 1.2.1.18). Catalysed by malonate-semialdehyde dehydrogenase (acetylating) / methylmalonate-semialdehyde dehydrogenase: 130515713, aldh6a1.

## C4-dicarboxylic acid cycle, NAD - malic enzyme type (module M00171, partly present)
Step 1: Phosphoenolpyruvate => Oxaloacetate. Reaction R00345. No gene is listed for this step.
Step 2: Oxaloacetate <=> L-Aspartate. L-Aspartate + 2-Oxoglutarate <=> Oxaloacetate + L-Glutamate (R00355, EC 2.6.1.1). Catalysed by aspartate aminotransferase, cytoplasmic: 130527481, got1 (130533812); aspartate aminotransferase, mitochondrial: 130521588.
Step 3: L-Aspartate <=> Oxaloacetate. Reaction R00355 (130527481, got1, 130521588), as in step 2 of module M00171.
Step 4: Oxaloacetate <=> (S)-Malate. Reaction R00342 (mdh1aa, mdh1ab, mdh2), as in step 10 of module M00009.
Step 5: (S)-Malate <=> Pyruvate. (S)-Malate + NAD+ <=> Pyruvate + CO2 + NADH + H+ (R00214, EC 1.1.1.38). Catalysed by malate dehydrogenase (oxaloacetate-decarboxylating): me2 (130525452).
Step 6: Pyruvate <=> L-Alanine. L-Alanine + 2-Oxoglutarate <=> Pyruvate + L-Glutamate (R00258, EC 2.6.1.2). Catalysed by alanine transaminase: gpt2 (130513750), si:ch211-217a12.1 (130513978), gpt (130539070), 130539513.
Step 7: L-Alanine <=> Pyruvate. Reaction R00258 (gpt2, si:ch211-217a12.1, gpt, 130539513), as in step 6 of module M00171.
Step 8: Pyruvate => Phosphoenolpyruvate. Reaction R00206. No gene is listed for this step.

## Further reactions
Crotonoyl-CoA <=> (S)-3-Hydroxybutanoyl-CoA. (S)-3-Hydroxybutanoyl-CoA <=> Crotonoyl-CoA + H2O (R03026, EC 4.2.1.17). Catalysed by enoyl-CoA hydratase: echs1.
Acetoacetyl-CoA <=> Acetyl-CoA. 2 Acetyl-CoA <=> CoA + Acetoacetyl-CoA (R00238, EC 2.3.1.9). Catalysed by acetyl-CoA C-acetyltransferase: acat2 (130515808), acat1 (130537203).
(2S)-Ethylmalonyl-CoA <=> (2R)-Ethylmalonyl-CoA (R09979, EC 5.1.99.1). Catalysed by methylmalonyl-CoA/ethylmalonyl-CoA epimerase: mcee.
Pyruvate => Oxaloacetate. ATP + Pyruvate + HCO3- <=> ADP + Orthophosphate + Oxaloacetate (R00344, EC 6.4.1.1). Catalysed by pyruvate carboxylase: 130522403.
D-Glycerate => 2-Phospho-D-glycerate. D-Glycerate + ATP <=> 2-Phospho-D-glycerate + ADP (R08572, EC 2.7.1.165). Catalysed by glycerate 2-kinase: glyctk (130524511).
Acetate => Acetyl-CoA. ATP + Acetate + CoA <=> AMP + Diphosphate + Acetyl-CoA (R00235, EC 6.2.1.1). Catalysed by acetyl-CoA synthetase: 130516438, acss2 (130529408), acss1 (130533580), acss2l (130538385).
Glycerone => Glycerone phosphate. ATP + Glycerone <=> ADP + Glycerone phosphate (R01011, EC 2.7.1.29). Catalysed by triose/dihydroxyacetone kinase / FAD-AMP lyase (cyclizing): tkfc (130521985).
(S)-Malate <=> Pyruvate + CO2. (S)-Malate + NADP+ <=> Pyruvate + CO2 + NADPH + H+ (R00216, EC 1.1.1.40). Catalysed by malate dehydrogenase (oxaloacetate-decarboxylating)(NADP+): me3 (130529131), me1 (130532579).
D-Ribose 5-phosphate <=> 5-Phospho-alpha-D-ribose 1-diphosphate. ATP + D-Ribose 5-phosphate <=> AMP + 5-Phospho-alpha-D-ribose 1-diphosphate (R01049, EC 2.7.6.1). Catalysed by ribose-phosphate pyrophosphokinase: 130522217, prps1b (130531351).
2-Oxoglutarate <=> L-Glutamate. L-Glutamate + NADP+ + H2O <=> 2-Oxoglutarate + Ammonia + NADPH + H+ (R00248, EC 1.4.1.3). Catalysed by glutamate dehydrogenase (NAD(P)+): glud1b (130533000), 130533773.
Pyruvate => Acetyl-CoA. Pyruvate + CoA + NAD+ <=> Acetyl-CoA + CO2 + NADH + H+ (R00209, EC 1.2.1.104). Catalysed by pyruvate dehydrogenase E1 component subunit alpha: 130513840, pdha1a (130537076); pyruvate dehydrogenase E1 component subunit beta: pdhb (130523581); dihydrolipoyl dehydrogenase: dldh; pyruvate dehydrogenase E2 component (dihydrolipoyllysine-residue acetyltransferase): dlat (130537359).
Butanoyl-CoA => Crotonoyl-CoA. Butanoyl-CoA + FAD <=> FADH2 + Crotonoyl-CoA (R01175, EC 1.3.3.6, 1.3.8.1). Catalysed by acyl-CoA oxidase: acox3, acox1; butyryl-CoA dehydrogenase: acads.
2-Oxoglutarate => Succinyl-CoA. 2-Oxoglutarate + CoA + NAD+ <=> Succinyl-CoA + CO2 + NADH + H+ (R08549, EC 1.2.1.105). Catalysed by 2-oxoglutarate dehydrogenase E1 component: ogdhb, ogdha, ogdhl; dihydrolipoyl dehydrogenase: dldh; 2-oxoglutarate dehydrogenase E2 component (dihydrolipoamide succinyltransferase): dlst, 130516369.
alpha-D-Glucose 6-phosphate <=> beta-D-Fructose 6-phosphate (R02740, EC 5.3.1.9). Catalysed by glucose-6-phosphate isomerase: gpib, gpia.
L-Serine => Ammonia + Pyruvate. L-Serine <=> Pyruvate + Ammonia (R00220, EC 4.3.1.17, 4.3.1.19). Catalysed by threonine dehydratase: 130534231; L-serine/L-threonine ammonia-lyase: sdsl (130540372).
Ammonia => Carbamoyl phosphate. 2 ATP + Ammonia + CO2 + H2O <=> 2 ADP + Orthophosphate + Carbamoyl phosphate (R00149, EC 6.3.4.16). Catalysed by carbamoyl-phosphate synthase (ammonia): cps1 (130529796).
D-Gluconic acid => 6-Phospho-D-gluconate. ATP + D-Gluconic acid <=> ADP + 6-Phospho-D-gluconate (R01737, EC 2.7.1.12). Catalysed by gluconokinase: 130525707.
Formaldehyde => Formate. S-Formylglutathione + H2O <=> Formate + Glutathione (R00527, EC 3.1.2.12). Catalysed by S-formylglutathione hydrolase: esd (130536789).
Formaldehyde => Formate. S-(Hydroxymethyl)glutathione + NAD+ <=> S-Formylglutathione + NADH + H+ (R06983, EC 1.1.1.284). Catalysed by S-(hydroxymethyl)glutathione dehydrogenase / alcohol dehydrogenase: 130531205, 130531206, 130540097, 130540270, 130540271.
D-Glucono-1,5-lactone => D-Gluconic acid. D-Glucono-1,5-lactone + H2O <=> D-Gluconic acid (R01519, EC 3.1.1.17). Catalysed by gluconolactonase: rgn (130522459).

## Modules complete in this genome
Serine biosynthesis, glycerate-3P => serine (M00020)
Citrate cycle, first carbon oxidation, oxaloacetate => 2-oxoglutarate (M00010)
Citrate cycle, second carbon oxidation, 2-oxoglutarate => oxaloacetate (M00011)
Glycolysis, core module involving three-carbon compounds (M00002)
Pentose phosphate pathway (Pentose phosphate cycle) (M00004)
PRPP biosynthesis, ribose-5P => PRPP (M00005)
Pentose phosphate pathway, oxidative phase, glucose-6P => ribulose-5P (M00006)
Glycolysis (Embden-Meyerhof pathway), glucose => pyruvate (M00001)
Pentose phosphate pathway, non-oxidative phase, fructose-6P => ribose-5P (M00007)
Citrate cycle (TCA cycle, Krebs cycle) (M00009)
Propanoyl-CoA metabolism, propanoyl-CoA => succinyl-CoA (M00741)
Glycine cleavage system (M00621)
Pyruvate oxidation, pyruvate => acetyl-CoA (M00307)
